Cardiolipin Biosynthesis CL(i-15:0/i-17:0/25:0/25:0) (SMP0459403, PW477981)

Organism: Homo sapiens
Category: Metabolite Pathway / Metabolic

Description
Cardiolipin (CL) is an important component of the inner mitochondrial membrane where it constitutes about 20% of the total lipid composition. It is essential for the optimal function of numerous enzymes that are involved in mitochondrial energy metabolism (Wikipedia). Cardiolipin biosynthesis occurs mainly in the mitochondria, but there also exists an alternative synthesis route for CDP-diacylglycerol that takes place in the endoplasmic reticulum. This second route may supplement this pathway. All membrane-localized enzymes are coloured dark green in the image. First, dihydroxyacetone phosphate (or glycerone phosphate) from glycolysis is used by the cytosolic enzyme glycerol-3-phosphate dehydrogenase [NAD(+)] to synthesize sn-glycerol 3-phosphate. Second, the mitochondrial outer membrane enzyme glycerol-3-phosphate acyltransferase esterifies an acyl-group to the sn-1 position of sn-glycerol 3-phosphate to form 1-acyl-sn-glycerol 3-phosphate (lysophosphatidic acid or LPA). Third, the enzyme 1-acyl-sn-glycerol-3-phosphate acyltransferase converts LPA into phosphatidic acid (PA or 1,2-diacyl-sn-glycerol 3-phosphate) by esterifying an acyl-group to the sn-2 position of the glycerol backbone. PA is then transferred to the inner mitochondrial membrane to continue cardiolipin synthesis. Fourth, magnesium-dependent phosphatidate cytidylyltransferase catalyzes the conversion of PA into CDP-diacylglycerol. Fifth, CDP-diacylglycerol--glycerol-3-phosphate 3-phosphatidyltransferase synthesizes phosphatidylglycerophosphate (PGP). Sixth, phosphatidylglycerophosphatase and protein-tyrosine phosphatase dephosphorylates PGP to form phosphatidylglycerol (PG). Last, cardiolipin synthase catalyzes the synthesis of cardiolipin by transferring a phosphatidyl group from a second CDP-diacylglycerol to PG. It requires a divalent metal cation cofactor.

Reactions among these elements
1. Dihydroxyacetone phosphate + NADH => Glycerol 3-phosphate + NAD; enzyme: Glycerol-3-phosphate dehydrogenase [NAD(+)], cytoplasmic (GPD1)
2. Isopentadecanoyl-CoA + Glycerol 3-phosphate => Coenzyme A + LysoPA(i-15:0/0:0); enzyme: Glycerol-3-phosphate acyltransferase

Proteins
Glycerol-3-phosphate dehydrogenase [NAD(+)], cytoplasmic (GPD1, P21695); 1-Acyl-sn-glycerol-3-phosphate acyltransferase epsilon (AGPAT5, Q9NUQ2); Phosphatidate cytidylyltransferase 2 (CDS2, O95674); CDP-diacylglycerol--glycerol-3-phosphate 3-phosphatidyltransferase, mitochondrial (PGS1, Q32NB8); Phosphatidylglycerophosphatase and protein-tyrosine phosphatase 1 (PTPMT1, Q8WUK0); Cardiolipin synthase (CRLS1, Q9UJA2); Glycerol-3-phosphate acyltransferase

Genes in the diagram
GPAM

Metabolites
CDP-DG(25:0/25:0); CDP-DG(i-15:0/i-17:0); Coenzyme A; Cytidine monophosphate; Cytidine triphosphate; Dihydroxyacetone phosphate; Glycerol 3-phosphate; Hydrogen Ion; Isoheptadecanoyl-CoA; Isopentadecanoyl-CoA; LysoPA(i-15:0/0:0); NAD; NADH; PA(i-15:0/i-17:0); PG(16:0/16:0); Phosphate; Pyrophosphate; Water

References
PMID 16678169, PMID 21173190, PMID 22409430, PMID 18238778, PMID 24549054, PMID 7772607, PMID 14702039, PMID 17974005